Phenylalanine metabolism in Pseudomonas aeruginosa
Subsystem of Pseudomonas_aeruginosa_W60856_SEED_model (liaochen1988/Source_code_for_Pseudomonas_Metabolomics_Paper), a genome-scale metabolic model of Pseudomonas aeruginosa. It holds 10 reactions and 23 genes.
The model file names no subsystems; reactions are grouped by the subsystem or pathway that their identifiers have in BiGG, VMH, KEGG or MetaCyc, so a group may be only a fragment of its pathway.

reaction | equation | compartment | EC | gene rule | PMID
2-phenylacetamide amidohydrolase | H2O + H+ + 2-Phenylacetamide <-> NH3 + PACT | cytosol_0 | 3.5.1.4 | fig|287.6620.peg.1949 or fig|287.6620.peg.2171 or fig|287.6620.peg.5263 | -
Phenylacetaldehyde:NAD+ oxidoreductase | H2O + NAD + alpha-Tolualdehyde <-> NADH + H+ + PACT | cytosol_0 | 1.2.1.39, 1.2.1.5 | fig|287.6620.peg.962 | -
acetaldehyde:NAD+ oxidoreductase (CoA-acetylating) | NAD + CoA + Acetaldehyde <-> NADH + Acetyl-CoA + H+ | cytosol_0 | 1.2.1.10 | fig|287.6620.peg.3890 | -
L Phenylalanine tetrahydrobiopterin oxygen oxidoreductase 4 hydroxylating | O2 + L-Phenylalanine + Tetrahydrobiopterin -> H2O + L-Tyrosine + Dihydrobiopterin | cytosol_0 | 1.14.16.1 | fig|287.6620.peg.1746 | -
L phenylalanine carboxy lyase phenylethylamine forming | L-Phenylalanine + H+ -> CO2 + Phenethylamine | cytosol_0 | 4.1.1.28, 4.1.1.53 | fig|287.6620.peg.5139 or fig|287.6620.peg.5140 | -
(S)-3-hydroxyacyl-CoA:NAD+ oxidoreductase | NAD + 4 H+ + (3S)-3-Hydroxyadipyl-CoA <-> NADH + 3-Oxoadipyl-CoA | cytosol_0 | 1.1.1.157, 1.1.1.35 | (unknown gene and (fig|287.6620.peg.2628 or fig|287.6620.peg.3276 or fig|287.6620.peg.4277 or fig|287.6620.peg.6114 or fig|287.6620.peg.4165)) or (fig|287.6620.peg.3276 or fig|287.6620.peg.4277 or fig|287.6620.peg.6114 or fig|287.6620.peg.4165 or fig|287.6620.peg.2628) | -
4 hydroxy 2 oxopentanoate pyruvate lyase acetaldehyde forming | Pyruvate + Acetaldehyde <-> 4-Hydroxy-2-oxovalerate | cytosol_0 | 4.1.3.39 | fig|287.6620.peg.4856 or fig|287.6620.peg.4856 | -
L phenylalanine ammonia lyase trans cinnamate forming | L-Phenylalanine <-> NH3 + (E)-Cinnamate | cytosol_0 | 4.3.1.24, 4.3.1.25, 4.3.1.5 | fig|287.6620.peg.6016 or fig|287.6620.peg.6011 | -
L-Phenylalanine:2-oxoglutarate aminotransferase | 2-Oxoglutarate + L-Phenylalanine <-> L-Glutamate + Phenylpyruvate | cytosol_0 | 2.6.1.1, 2.6.1.5, 2.6.1.57 | fig|287.6620.peg.2453 or (fig|287.6620.peg.2435 and fig|287.6620.peg.1243) or fig|287.6620.peg.3301 or (fig|287.6620.peg.2453 or fig|287.6620.peg.1744) | -
Phenylpyruvate:oxygen oxidoreductase (hydroxylating,decarboxylating) | O2 + Phenylpyruvate -> CO2 + 2-Hydroxyphenylacetate | cytosol_0 | 1.13.11.27 | (fig|287.6620.peg.256 or fig|287.6620.peg.1739) or (fig|287.6620.peg.256 or fig|287.6620.peg.1739) | -